AGORA2 Pseudomonas stutzeri XLDN R: Reactions with no subsystem
Organism: Pseudomonas stutzeri XLDN R
1 reaction.

- 0.0079397 10-Formyltetrahydrofolate + 0.0079397 2-Demethylmenaquinone 8 + 0.0079397 5-Methyltetrahydrofolate + 0.0079397 acyl carrier protein + 0.0018061 Peptidoglycan polymer (n subunits) + 0.0079397 Adenosylcobalamin + 0.26756 L-alanine + 0.0079397 S-Adenosyl-L-methionine + 0.1934 L-arginine + 0.14833 L-asparagine + 0.14833 L-aspartate + 41.2914 ATP + 0.0079397 calcium(2+) + 0.0079397 Chloride + 0.0085871 cardiolipin (tetraoctadecanoyl, n-C18:0) + 0.0085871 cardiolipin (14-methyl-hexadecanoyl, anteiso-C17) + 0.0085871 cardiolipin (15-methyl-hexadecanoyl, iso-C17) + 0.0079397 CoA + 0.0079397 Co2+ + 0.025039 core oligosaccharide lipid A + 0.026124 CTP + 0.0079397 Cu2+ + 0.056954 L-cysteine + 0.0096999 dATP + 0.01717 dCTP + 0.01717 dGTP + DNA replication + 0.02504 dTDP-L-rhamnose + 0.0096999 dTTP + 0.0079397 FAD + 0.0079397 Fe2+ + 0.0079397 Fe3+ + 0.261 L-glutamine + 0.261 L-glutamate + 0.40933 Glycine + 0.0079397 Reduced glutathione + 0.042403 GTP + 41.257 H+ + 0.081948 L-histidine + 0.27043 L-isoleucine + 0.0079397 potassium + 0.02504 KDO(2)-lipid IV(A) with laurate + 0.34746 L-leucine + 0.3237 L-lysine + 0.1135 L-methionine + 0.0079397 magnesium + 0.0079397 Mn2+ + 0.0079397 Menaquinone 8 + 0.0079397 NAD+ + 0.0079397 NADP+ + 0.0085871 phosphatidylethanolamine (dioctadecanoyl, n-C18:0) + 0.0085871 Phosphatidylethanolamine (14-methyl-hexadecanoyl, anteiso-C17) + 0.0085871 Phosphatidylethanolamine (15-methyl-hexadecanoyl, iso-C17) + 0.0085871 Phosphatidylglycerol (dioctadecanoyl, n-C18:0) + 0.0085871 Phosphatidylglycerol (14-methyl-hexadecanoyl, anteiso-C17) + 0.0085871 Phosphatidylglycerol (15-methyl-hexadecanoyl, iso-C17) + 0.17619 L-phenylalanine + 0.0079397 Protoheme + 0.16103 L-proline + Protein biosynthesis + 0.0079397 Putrescine + 0.0079397 Pyridoxal 5-phosphate + 0.0079397 Ubiquinone-8 + 0.0079397 Riboflavin + RNA transcription + 0.21675 L-serine + 0.0079397 Siroheme + 0.0079397 sulfate + 0.0079397 Spermidine + 0.0079397 5,6,7,8-Tetrahydrofolate + 0.0079397 Thiamine diphosphate + 0.18684 L-threonine + 0.054496 L-tryptophan + 0.11104 L-tyrosine + 0.0018061 Undecaprenyl diphosphate + 0.028225 UTP + 0.30772 L-valine + 0.0079397 Zinc => 0.0072242 Peptidoglycan polymer (n-1 subunits) + 41.257 ADP + 0.0079397 apoprotein + Produced biomass + 0.0079397 Cobinamide + 0.0079397 5,6-Dimethylbenzimidazole + 45.354 H2O + 41.2491 phosphate + 0.18488 Diphosphate in the cytoplasm. bio1, no gene assigned.